Glycerolipid metabolism in Saccharomyces cerevisiae S288C (part 2 of 2)
Subsystem of The Consensus Genome-Scale Metabolic Model of Yeast (hongzhonglu/digital_cell_course), a genome-scale metabolic model of Saccharomyces cerevisiae S288C. It holds 199 reactions and 26 genes.

reaction | equation | compartment | EC | gene rule | PMID
r_2363: PA phosphatase (1-16:1, 2-18:1), Golgi membrane | H2O + phosphatidate (1-16:1, 2-18:1) => phosphate + diglyceride (1-16:1, 2-18:1) + 2 H+ | Golgi membrane | 3.1.3.-, 3.1.3.4 | LPP1 | 22345606
r_2364: PA phosphatase (1-18:0, 2-16:1), Golgi membrane | H2O + phosphatidate (1-18:0, 2-16:1) => phosphate + diglyceride (1-18:0, 2-16:1) + 2 H+ | Golgi membrane | 3.1.3.-, 3.1.3.4 | LPP1 | 22345606
r_2365: PA phosphatase (1-18:0, 2-18:1), Golgi membrane | H2O + phosphatidate (1-18:0, 2-18:1) => phosphate + diglyceride (1-18:0, 2-18:1) + 2 H+ | Golgi membrane | 3.1.3.-, 3.1.3.4 | LPP1 | 22345606
r_2366: PA phosphatase (1-18:1, 2-16:1), Golgi membrane | H2O + phosphatidate (1-18:1, 2-16:1) => phosphate + diglyceride (1-18:1, 2-16:1) + 2 H+ | Golgi membrane | 3.1.3.-, 3.1.3.4 | LPP1 | 22345606
r_2367: PA phosphatase (1-18:1, 2-18:1), Golgi membrane | H2O + phosphatidate (1-18:1, 2-18:1) => phosphate + diglyceride (1-18:1, 2-18:1) + 2 H+ | Golgi membrane | 3.1.3.-, 3.1.3.4 | LPP1 | 22345606
r_2400: diacylglycerol acyltransferase (1-16:0, 2-16:1, 3-16:0), lipid particle | palmitoyl-CoA + diglyceride (1-16:0, 2-16:1) => CoA + triglyceride (1-16:0, 2-16:1, 3-16:0) | lipid particle | 2.3.1.20, 2.3.1.22 | DGA1 | 22345606
r_3264: TAG lipase (1-16:0, 2-16:1, 3-16:0), lipid particle | triglyceride (1-16:0, 2-16:1, 3-16:0) + H2O => H+ + palmitate + diglyceride (1-16:0, 2-16:1) | lipid particle | 3.1.1.-, 3.1.1.3 | LDH1 or TGL4 or TGL3 or TGL5 or ATG15 | 22345606
r_2408: diacylglycerol acyltransferase (1-16:0, 2-16:1, 3-16:1), lipid particle | palmitoleoyl-CoA(4-) + diglyceride (1-16:0, 2-16:1) => CoA + triglyceride (1-16:0, 2-16:1, 3-16:1) | lipid particle | 2.3.1.20, 2.3.1.22 | DGA1 | 22345606
r_3265: TAG lipase (1-16:0, 2-16:1, 3-16:1), lipid particle | triglyceride (1-16:0, 2-16:1, 3-16:1) + H2O => H+ + palmitoleate + diglyceride (1-16:0, 2-16:1) | lipid particle | 3.1.1.-, 3.1.1.3 | LDH1 or TGL4 or TGL3 or TGL5 | 22345606
r_2416: diacylglycerol acyltransferase (1-16:0, 2-16:1, 3-18:0), lipid particle | stearoyl-CoA + diglyceride (1-16:0, 2-16:1) => CoA + triglyceride (1-16:0, 2-16:1, 3-18:0) | lipid particle | 2.3.1.20, 2.3.1.22 | DGA1 | 22345606
r_3266: TAG lipase (1-16:0, 2-16:1, 3-18:0), lipid particle | triglyceride (1-16:0, 2-16:1, 3-18:0) + H2O => H+ + stearate + diglyceride (1-16:0, 2-16:1) | lipid particle | 3.1.1.-, 3.1.1.3 | LDH1 or TGL4 or TGL3 or TGL5 | 22345606
r_2424: diacylglycerol acyltransferase (1-16:0, 2-16:1, 3-18:1), lipid particle | oleoyl-CoA + diglyceride (1-16:0, 2-16:1) => CoA + triglyceride (1-16:0, 2-16:1, 3-18:1) | lipid particle | 2.3.1.20, 2.3.1.22 | DGA1 | 22345606
r_3267: TAG lipase (1-16:0, 2-16:1, 3-18:1), lipid particle | triglyceride (1-16:0, 2-16:1, 3-18:1) + H2O => H+ + oleate + diglyceride (1-16:0, 2-16:1) | lipid particle | 3.1.1.-, 3.1.1.3 | LDH1 or TGL4 or TGL3 or TGL5 | 22345606
r_2401: diacylglycerol acyltransferase (1-16:0, 2-18:1, 3-16:0), lipid particle | palmitoyl-CoA + diglyceride (1-16:0, 2-18:1) => CoA + triglyceride (1-16:0, 2-18:1, 3-16:0) | lipid particle | 2.3.1.20, 2.3.1.22 | DGA1 | 22345606
r_3280: TAG lipase (1-16:0, 2-18:1, 3-16:0), lipid particle | triglyceride (1-16:0, 2-18:1, 3-16:0) + H2O => H+ + palmitate + diglyceride (1-16:0, 2-18:1) | lipid particle | 3.1.1.-, 3.1.1.3 | LDH1 or TGL4 or TGL3 or TGL5 | 22345606
r_2409: diacylglycerol acyltransferase (1-16:0, 2-18:1, 3-16:1), lipid particle | palmitoleoyl-CoA(4-) + diglyceride (1-16:0, 2-18:1) => CoA + triglyceride (1-16:0, 2-18:1, 3-16:1) | lipid particle | 2.3.1.20, 2.3.1.22 | DGA1 | 22345606
r_3281: TAG lipase (1-16:0, 2-18:1, 3-16:1), lipid particle | triglyceride (1-16:0, 2-18:1, 3-16:1) + H2O => H+ + palmitoleate + diglyceride (1-16:0, 2-18:1) | lipid particle | 3.1.1.-, 3.1.1.3 | LDH1 or TGL4 or TGL3 or TGL5 | 22345606
r_2417: diacylglycerol acyltransferase (1-16:0, 2-18:1, 3-18:0), lipid particle | stearoyl-CoA + diglyceride (1-16:0, 2-18:1) => CoA + triglyceride (1-16:0, 2-18:1, 3-18:0) | lipid particle | 2.3.1.20, 2.3.1.22 | DGA1 | 22345606
r_3282: TAG lipase (1-16:0, 2-18:1, 3-18:0), lipid particle | triglyceride (1-16:0, 2-18:1, 3-18:0) + H2O => H+ + stearate + diglyceride (1-16:0, 2-18:1) | lipid particle | 3.1.1.-, 3.1.1.3 | LDH1 or TGL4 or TGL3 or TGL5 | 22345606
r_2425: diacylglycerol acyltransferase (1-16:0, 2-18:1, 3-18:1), lipid particle | oleoyl-CoA + diglyceride (1-16:0, 2-18:1) => CoA + triglyceride (1-16:0, 2-18:1, 3-18:1) | lipid particle | 2.3.1.20, 2.3.1.22 | DGA1 | 22345606
r_3283: TAG lipase (1-16:0, 2-18:1, 3-18:1), lipid particle | triglyceride (1-16:0, 2-18:1, 3-18:1) + H2O => H+ + oleate + diglyceride (1-16:0, 2-18:1) | lipid particle | 3.1.1.-, 3.1.1.3 | LDH1 or TGL4 or TGL3 or TGL5 | 22345606
r_2402: diacylglycerol acyltransferase (1-16:1, 2-16:1, 3-16:0), lipid particle | palmitoyl-CoA + diglyceride (1-16:1, 2-16:1) => CoA + triglyceride (1-16:1, 2-16:1, 3-16:0) | lipid particle | 2.3.1.20, 2.3.1.22 | DGA1 | 22345606
r_3268: TAG lipase (1-16:1, 2-16:1, 3-16:0), lipid particle | triglyceride (1-16:1, 2-16:1, 3-16:0) + H2O => H+ + palmitate + diglyceride (1-16:1, 2-16:1) | lipid particle | 3.1.1.-, 3.1.1.3 | LDH1 or TGL4 or TGL3 or TGL5 | 22345606
r_2410: diacylglycerol acyltransferase (1-16:1, 2-16:1, 3-16:1), lipid particle | palmitoleoyl-CoA(4-) + diglyceride (1-16:1, 2-16:1) => CoA + triglyceride (1-16:1, 2-16:1, 3-16:1) | lipid particle | 2.3.1.20, 2.3.1.22 | DGA1 | 22345606
r_3269: TAG lipase (1-16:1, 2-16:1, 3-16:1), lipid particle | triglyceride (1-16:1, 2-16:1, 3-16:1) + H2O => H+ + palmitoleate + diglyceride (1-16:1, 2-16:1) | lipid particle | 3.1.1.-, 3.1.1.3 | LDH1 or TGL4 or TGL3 or TGL5 | 22345606
r_2418: diacylglycerol acyltransferase (1-16:1, 2-16:1, 3-18:0), lipid particle | stearoyl-CoA + diglyceride (1-16:1, 2-16:1) => CoA + triglyceride (1-16:1, 2-16:1, 3-18:0) | lipid particle | 2.3.1.20, 2.3.1.22 | DGA1 | 22345606
r_3270: TAG lipase (1-16:1, 2-16:1, 3-18:0), lipid particle | triglyceride (1-16:1, 2-16:1, 3-18:0) + H2O => H+ + stearate + diglyceride (1-16:1, 2-16:1) | lipid particle | 3.1.1.-, 3.1.1.3 | LDH1 or TGL4 or TGL3 or TGL5 | 22345606
r_2426: diacylglycerol acyltransferase (1-16:1, 2-16:1, 3-18:1), lipid particle | oleoyl-CoA + diglyceride (1-16:1, 2-16:1) => CoA + triglyceride (1-16:1, 2-16:1, 3-18:1) | lipid particle | 2.3.1.20, 2.3.1.22 | DGA1 | 22345606
r_3271: TAG lipase (1-16:1, 2-16:1, 3-18:1), lipid particle | triglyceride (1-16:1, 2-16:1, 3-18:1) + H2O => H+ + oleate + diglyceride (1-16:1, 2-16:1) | lipid particle | 3.1.1.-, 3.1.1.3 | LDH1 or TGL4 or TGL3 or TGL5 | 22345606
r_2403: diacylglycerol acyltransferase (1-16:1, 2-18:1, 3-16:0), lipid particle | palmitoyl-CoA + diglyceride (1-16:1, 2-18:1) => CoA + triglyceride (1-16:1, 2-18:1, 3-16:0) | lipid particle | 2.3.1.20, 2.3.1.22 | DGA1 | 22345606
r_3284: TAG lipase (1-16:1, 2-18:1, 3-16:0), lipid particle | triglyceride (1-16:1, 2-18:1, 3-16:0) + H2O => H+ + palmitate + diglyceride (1-16:1, 2-18:1) | lipid particle | 3.1.1.-, 3.1.1.3 | LDH1 or TGL4 or TGL3 or TGL5 | 22345606
r_2411: diacylglycerol acyltransferase (1-16:1, 2-18:1, 3-16:1), lipid particle | palmitoleoyl-CoA(4-) + diglyceride (1-16:1, 2-18:1) => CoA + triglyceride (1-16:1, 2-18:1, 3-16:1) | lipid particle | 2.3.1.20, 2.3.1.22 | DGA1 | 22345606
r_3285: TAG lipase (1-16:1, 2-18:1, 3-16:1), lipid particle | triglyceride (1-16:1, 2-18:1, 3-16:1) + H2O => H+ + palmitoleate + diglyceride (1-16:1, 2-18:1) | lipid particle | 3.1.1.-, 3.1.1.3 | LDH1 or TGL4 or TGL3 or TGL5 | 22345606
r_2419: diacylglycerol acyltransferase (1-16:1, 2-18:1, 3-18:0), lipid particle | stearoyl-CoA + diglyceride (1-16:1, 2-18:1) => CoA + triglyceride (1-16:1, 2-18:1, 3-18:0) | lipid particle | 2.3.1.20, 2.3.1.22 | DGA1 | 22345606
r_3286: TAG lipase (1-16:1, 2-18:1, 3-18:0), lipid particle | triglyceride (1-16:1, 2-18:1, 3-18:0) + H2O => H+ + stearate + diglyceride (1-16:1, 2-18:1) | lipid particle | 3.1.1.-, 3.1.1.3 | LDH1 or TGL4 or TGL3 or TGL5 | 22345606
r_2427: diacylglycerol acyltransferase (1-16:1, 2-18:1, 3-18:1), lipid particle | oleoyl-CoA + diglyceride (1-16:1, 2-18:1) => CoA + triglyceride (1-16:1, 2-18:1, 3-18:1) | lipid particle | 2.3.1.20, 2.3.1.22 | DGA1 | 22345606
r_3287: TAG lipase (1-16:1, 2-18:1, 3-18:1), lipid particle | triglyceride (1-16:1, 2-18:1, 3-18:1) + H2O => H+ + oleate + diglyceride (1-16:1, 2-18:1) | lipid particle | 3.1.1.-, 3.1.1.3 | LDH1 or TGL4 or TGL3 or TGL5 | 22345606
r_2404: diacylglycerol acyltransferase (1-18:0, 2-16:1, 3-16:0), lipid particle | palmitoyl-CoA + diglyceride (1-18:0, 2-16:1) => CoA + triglyceride (1-18:0, 2-16:1, 3-16:0) | lipid particle | 2.3.1.20, 2.3.1.22 | DGA1 | 22345606
r_3272: TAG lipase (1-18:0, 2-16:1, 3-16:0), lipid particle | triglyceride (1-18:0, 2-16:1, 3-16:0) + H2O => H+ + palmitate + diglyceride (1-18:0, 2-16:1) | lipid particle | 3.1.1.-, 3.1.1.3 | LDH1 or TGL4 or TGL3 or TGL5 | 22345606
r_2412: diacylglycerol acyltransferase (1-18:0, 2-16:1, 3-16:1), lipid particle | palmitoleoyl-CoA(4-) + diglyceride (1-18:0, 2-16:1) => CoA + triglyceride (1-18:0, 2-16:1, 3-16:1) | lipid particle | 2.3.1.20, 2.3.1.22 | DGA1 | 22345606
r_3273: TAG lipase (1-18:0, 2-16:1, 3-16:1), lipid particle | triglyceride (1-18:0, 2-16:1, 3-16:1) + H2O => H+ + palmitoleate + diglyceride (1-18:0, 2-16:1) | lipid particle | 3.1.1.-, 3.1.1.3 | LDH1 or TGL4 or TGL3 or TGL5 | 22345606
r_2420: diacylglycerol acyltransferase (1-18:0, 2-16:1, 3-18:0), lipid particle | stearoyl-CoA + diglyceride (1-18:0, 2-16:1) => CoA + triglyceride (1-18:0, 2-16:1, 3-18:0) | lipid particle | 2.3.1.20, 2.3.1.22 | DGA1 | 22345606
r_3274: TAG lipase (1-18:0, 2-16:1, 3-18:0), lipid particle | triglyceride (1-18:0, 2-16:1, 3-18:0) + H2O => H+ + stearate + diglyceride (1-18:0, 2-16:1) | lipid particle | 3.1.1.-, 3.1.1.3 | LDH1 or TGL4 or TGL3 or TGL5 | 22345606
r_2428: diacylglycerol acyltransferase (1-18:0, 2-16:1, 3-18:1), lipid particle | oleoyl-CoA + diglyceride (1-18:0, 2-16:1) => CoA + triglyceride (1-18:0, 2-16:1, 3-18:1) | lipid particle | 2.3.1.20, 2.3.1.22 | DGA1 | 22345606
r_3275: TAG lipase (1-18:0, 2-16:1, 3-18:1), lipid particle | triglyceride (1-18:0, 2-16:1, 3-18:1) + H2O => H+ + oleate + diglyceride (1-18:0, 2-16:1) | lipid particle | 3.1.1.-, 3.1.1.3 | LDH1 or TGL4 or TGL3 or TGL5 | 22345606
r_2405: diacylglycerol acyltransferase (1-18:0, 2-18:1, 3-16:0), lipid particle | palmitoyl-CoA + diglyceride (1-18:0, 2-18:1) => CoA + triglyceride (1-18:0, 2-18:1, 3-16:0) | lipid particle | 2.3.1.20, 2.3.1.22 | DGA1 | 22345606
r_3288: TAG lipase (1-18:0, 2-18:1, 3-16:0), lipid particle | triglyceride (1-18:0, 2-18:1, 3-16:0) + H2O => H+ + palmitate + diglyceride (1-18:0, 2-18:1) | lipid particle | 3.1.1.-, 3.1.1.3 | LDH1 or TGL4 or TGL3 or TGL5 | 22345606
r_2413: diacylglycerol acyltransferase (1-18:0, 2-18:1, 3-16:1), lipid particle | palmitoleoyl-CoA(4-) + diglyceride (1-18:0, 2-18:1) => CoA + triglyceride (1-18:0, 2-18:1, 3-16:1) | lipid particle | 2.3.1.20, 2.3.1.22 | DGA1 | 22345606
r_3289: TAG lipase (1-18:0, 2-18:1, 3-16:1), lipid particle | triglyceride (1-18:0, 2-18:1, 3-16:1) + H2O => H+ + palmitoleate + diglyceride (1-18:0, 2-18:1) | lipid particle | 3.1.1.-, 3.1.1.3 | LDH1 or TGL4 or TGL3 or TGL5 | 22345606
r_2421: diacylglycerol acyltransferase (1-18:0, 2-18:1, 3-18:0), lipid particle | stearoyl-CoA + diglyceride (1-18:0, 2-18:1) => CoA + triglyceride (1-18:0, 2-18:1, 3-18:0) | lipid particle | 2.3.1.20, 2.3.1.22 | DGA1 | 22345606
r_3290: TAG lipase (1-18:0, 2-18:1, 3-18:0), lipid particle | triglyceride (1-18:0, 2-18:1, 3-18:0) + H2O => H+ + stearate + diglyceride (1-18:0, 2-18:1) | lipid particle | 3.1.1.-, 3.1.1.3 | LDH1 or TGL4 or TGL3 or TGL5 | 22345606
r_2429: diacylglycerol acyltransferase (1-18:0, 2-18:1, 3-18:1), lipid particle | oleoyl-CoA + diglyceride (1-18:0, 2-18:1) => CoA + triglyceride (1-18:0, 2-18:1, 3-18:1) | lipid particle | 2.3.1.20, 2.3.1.22 | DGA1 | 22345606
r_3291: TAG lipase (1-18:0, 2-18:1, 3-18:1), lipid particle | triglyceride (1-18:0, 2-18:1, 3-18:1) + H2O => H+ + oleate + diglyceride (1-18:0, 2-18:1) | lipid particle | 3.1.1.-, 3.1.1.3 | LDH1 or TGL4 or TGL3 or TGL5 | 22345606
r_2406: diacylglycerol acyltransferase (1-18:1, 2-16:1, 3-16:0), lipid particle | palmitoyl-CoA + diglyceride (1-18:1, 2-16:1) => CoA + triglyceride (1-18:1, 2-16:1, 3-16:0) | lipid particle | 2.3.1.20, 2.3.1.22 | DGA1 | 22345606
r_3276: TAG lipase (1-18:1, 2-16:1, 3-16:0), lipid particle | triglyceride (1-18:1, 2-16:1, 3-16:0) + H2O => H+ + palmitate + diglyceride (1-18:1, 2-16:1) | lipid particle | 3.1.1.-, 3.1.1.3 | LDH1 or TGL4 or TGL3 or TGL5 | 22345606
r_2414: diacylglycerol acyltransferase (1-18:1, 2-16:1, 3-16:1), lipid particle | palmitoleoyl-CoA(4-) + diglyceride (1-18:1, 2-16:1) => CoA + triglyceride (1-18:1, 2-16:1, 3-16:1) | lipid particle | 2.3.1.20, 2.3.1.22 | DGA1 | 22345606
r_3277: TAG lipase (1-18:1, 2-16:1, 3-16:1), lipid particle | triglyceride (1-18:1, 2-16:1, 3-16:1) + H2O => H+ + palmitoleate + diglyceride (1-18:1, 2-16:1) | lipid particle | 3.1.1.-, 3.1.1.3 | LDH1 or TGL4 or TGL3 or TGL5 | 22345606
r_2422: diacylglycerol acyltransferase (1-18:1, 2-16:1, 3-18:0), lipid particle | stearoyl-CoA + diglyceride (1-18:1, 2-16:1) => CoA + triglyceride (1-18:1, 2-16:1, 3-18:0) | lipid particle | 2.3.1.20, 2.3.1.22 | DGA1 | 22345606
r_3278: TAG lipase (1-18:1, 2-16:1, 3-18:0), lipid particle | triglyceride (1-18:1, 2-16:1, 3-18:0) + H2O => H+ + stearate + diglyceride (1-18:1, 2-16:1) | lipid particle | 3.1.1.-, 3.1.1.3 | LDH1 or TGL4 or TGL3 or TGL5 | 22345606
r_2430: diacylglycerol acyltransferase (1-18:1, 2-16:1, 3-18:1), lipid particle | oleoyl-CoA + diglyceride (1-18:1, 2-16:1) => CoA + triglyceride (1-18:1, 2-16:1, 3-18:1) | lipid particle | 2.3.1.20, 2.3.1.22 | DGA1 | 22345606
r_3279: TAG lipase (1-18:1, 2-16:1, 3-18:1), lipid particle | triglyceride (1-18:1, 2-16:1, 3-18:1) + H2O => H+ + oleate + diglyceride (1-18:1, 2-16:1) | lipid particle | 3.1.1.-, 3.1.1.3 | LDH1 or TGL4 or TGL3 or TGL5 | 22345606
r_2407: diacylglycerol acyltransferase (1-18:1, 2-18:1, 3-16:0), lipid particle | palmitoyl-CoA + diglyceride (1-18:1, 2-18:1) => CoA + triglyceride (1-18:1, 2-18:1, 3-16:0) | lipid particle | 2.3.1.20, 2.3.1.22 | DGA1 | 22345606
r_3292: TAG lipase (1-18:1, 2-18:1, 3-16:0), lipid particle | triglyceride (1-18:1, 2-18:1, 3-16:0) + H2O => H+ + palmitate + diglyceride (1-18:1, 2-18:1) | lipid particle | 3.1.1.-, 3.1.1.3 | LDH1 or TGL4 or TGL3 or TGL5 | 22345606
r_2415: diacylglycerol acyltransferase (1-18:1, 2-18:1, 3-16:1), lipid particle | palmitoleoyl-CoA(4-) + diglyceride (1-18:1, 2-18:1) => CoA + triglyceride (1-18:1, 2-18:1, 3-16:1) | lipid particle | 2.3.1.20, 2.3.1.22 | DGA1 | 22345606
r_3293: TAG lipase (1-18:1, 2-18:1, 3-16:1), lipid particle | triglyceride (1-18:1, 2-18:1, 3-16:1) + H2O => H+ + palmitoleate + diglyceride (1-18:1, 2-18:1) | lipid particle | 3.1.1.-, 3.1.1.3 | LDH1 or TGL4 or TGL3 or TGL5 | 22345606
r_2423: diacylglycerol acyltransferase (1-18:1, 2-18:1, 3-18:0), lipid particle | stearoyl-CoA + diglyceride (1-18:1, 2-18:1) => CoA + triglyceride (1-18:1, 2-18:1, 3-18:0) | lipid particle | 2.3.1.20, 2.3.1.22 | DGA1 | 22345606
r_3294: TAG lipase (1-18:1, 2-18:1, 3-18:0), lipid particle | triglyceride (1-18:1, 2-18:1, 3-18:0) + H2O => H+ + stearate + diglyceride (1-18:1, 2-18:1) | lipid particle | 3.1.1.-, 3.1.1.3 | LDH1 or TGL4 or TGL3 or TGL5 | 22345606
r_2431: diacylglycerol acyltransferase (1-18:1, 2-18:1, 3-18:1), lipid particle | oleoyl-CoA + diglyceride (1-18:1, 2-18:1) => CoA + triglyceride (1-18:1, 2-18:1, 3-18:1) | lipid particle | 2.3.1.20, 2.3.1.22 | DGA1 | 22345606
r_3295: TAG lipase (1-18:1, 2-18:1, 3-18:1), lipid particle | triglyceride (1-18:1, 2-18:1, 3-18:1) + H2O => H+ + oleate + diglyceride (1-18:1, 2-18:1) | lipid particle | 3.1.1.-, 3.1.1.3 | LDH1 or TGL4 or TGL3 or TGL5 | 22345606
r_3224: DGPP phosphatase (1-16:0, 2-16:1), vacuolar membrane | H2O + 1,2-diacylglycerol 3-diphosphate (1-16:0, 2-16:1) => phosphatidate (1-16:0, 2-16:1) + phosphate + 2 H+ | vacuolar membrane | 3.1.3.4, 3.1.3.81 | DPP1 | 22345606
r_3340: PA kinase (1-16:0, 2-16:1), vacuolar membrane | phosphatidate (1-16:0, 2-16:1) + H+ + ATP <=> ADP + 1,2-diacylglycerol 3-diphosphate (1-16:0, 2-16:1) | vacuolar membrane | - | - | -
r_3225: DGPP phosphatase (1-16:1, 2-16:1), vacuolar membrane | H2O + 1,2-diacylglycerol 3-diphosphate (1-16:1, 2-16:1) => phosphate + phosphatidate (1-16:1, 2-16:1) + 2 H+ | vacuolar membrane | 3.1.3.4, 3.1.3.81 | DPP1 | 22345606
r_3341: PA kinase (1-16:1, 2-16:1), vacuolar membrane | phosphatidate (1-16:1, 2-16:1) + H+ + ATP <=> ADP + 1,2-diacylglycerol 3-diphosphate (1-16:1, 2-16:1) | vacuolar membrane | - | - | -
r_3226: DGPP phosphatase (1-18:0, 2-16:1), vacuolar membrane | H2O + 1,2-diacylglycerol 3-diphosphate (1-18:0, 2-16:1) => phosphate + phosphatidate (1-18:0, 2-16:1) + 2 H+ | vacuolar membrane | 3.1.3.4, 3.1.3.81 | DPP1 | 22345606
r_3342: PA kinase (1-18:0, 2-16:1), vacuolar membrane | phosphatidate (1-18:0, 2-16:1) + H+ + ATP <=> ADP + 1,2-diacylglycerol 3-diphosphate (1-18:0, 2-16:1) | vacuolar membrane | - | - | -
r_3227: DGPP phosphatase (1-18:1, 2-16:1), vacuolar membrane | H2O + 1,2-diacylglycerol 3-diphosphate (1-18:1, 2-16:1) => phosphate + phosphatidate (1-18:1, 2-16:1) + 2 H+ | vacuolar membrane | 3.1.3.4, 3.1.3.81 | DPP1 | 22345606
r_3343: PA kinase (1-18:1, 2-16:1), vacuolar membrane | phosphatidate (1-18:1, 2-16:1) + H+ + ATP <=> ADP + 1,2-diacylglycerol 3-diphosphate (1-18:1, 2-16:1) | vacuolar membrane | - | - | -
r_3228: DGPP phosphatase (1-16:0, 2-18:1), vacuolar membrane | H2O + 1,2-diacylglycerol 3-diphosphate (1-16:0, 2-18:1) => phosphate + phosphatidate (1-16:0, 2-18:1) + 2 H+ | vacuolar membrane | 3.1.3.4, 3.1.3.81 | DPP1 | 22345606
r_3344: PA kinase (1-16:0, 2-18:1), vacuolar membrane | phosphatidate (1-16:0, 2-18:1) + H+ + ATP <=> ADP + 1,2-diacylglycerol 3-diphosphate (1-16:0, 2-18:1) | vacuolar membrane | - | - | -
r_3229: DGPP phosphatase (1-16:1, 2-18:1), vacuolar membrane | H2O + 1,2-diacylglycerol 3-diphosphate (1-16:1, 2-18:1) => phosphate + phosphatidate (1-16:1, 2-18:1) + 2 H+ | vacuolar membrane | 3.1.3.4, 3.1.3.81 | DPP1 | 22345606
r_3345: PA kinase (1-16:1, 2-18:1), vacuolar membrane | phosphatidate (1-16:1, 2-18:1) + H+ + ATP <=> ADP + 1,2-diacylglycerol 3-diphosphate (1-16:1, 2-18:1) | vacuolar membrane | - | - | -
r_3230: DGPP phosphatase (1-18:0, 2-18:1), vacuolar membrane | H2O + 1,2-diacylglycerol 3-diphosphate (1-18:0, 2-18:1) => phosphate + phosphatidate (1-18:0, 2-18:1) + 2 H+ | vacuolar membrane | 3.1.3.4, 3.1.3.81 | DPP1 | 22345606
r_3346: PA kinase (1-18:0, 2-18:1), vacuolar membrane | phosphatidate (1-18:0, 2-18:1) + H+ + ATP <=> ADP + 1,2-diacylglycerol 3-diphosphate (1-18:0, 2-18:1) | vacuolar membrane | - | - | -
r_3231: DGPP phosphatase (1-18:1, 2-18:1), vacuolar membrane | H2O + 1,2-diacylglycerol 3-diphosphate (1-18:1, 2-18:1) => phosphate + phosphatidate (1-18:1, 2-18:1) + 2 H+ | vacuolar membrane | 3.1.3.4, 3.1.3.81 | DPP1 | 22345606
r_3347: PA kinase (1-18:1, 2-18:1), vacuolar membrane | phosphatidate (1-18:1, 2-18:1) + H+ + ATP <=> ADP + 1,2-diacylglycerol 3-diphosphate (1-18:1, 2-18:1) | vacuolar membrane | - | - | -
r_3232: DGPP phosphatase (1-16:0, 2-16:1), Golgi membrane | H2O + 1,2-diacylglycerol 3-diphosphate (1-16:0, 2-16:1) => phosphatidate (1-16:0, 2-16:1) + phosphate + 2 H+ | Golgi membrane | 3.1.3.-, 3.1.3.4 | LPP1 | 22345606
r_3332: PA kinase (1-16:0, 2-16:1), Golgi membrane | phosphatidate (1-16:0, 2-16:1) + H+ + ATP <=> ADP + 1,2-diacylglycerol 3-diphosphate (1-16:0, 2-16:1) | Golgi membrane | - | - | -
r_3233: DGPP phosphatase (1-16:1, 2-16:1), Golgi membrane | H2O + 1,2-diacylglycerol 3-diphosphate (1-16:1, 2-16:1) => phosphate + phosphatidate (1-16:1, 2-16:1) + 2 H+ | Golgi membrane | 3.1.3.-, 3.1.3.4 | LPP1 | 22345606
r_3333: PA kinase (1-16:1, 2-16:1), Golgi membrane | phosphatidate (1-16:1, 2-16:1) + H+ + ATP <=> ADP + 1,2-diacylglycerol 3-diphosphate (1-16:1, 2-16:1) | Golgi membrane | - | - | -
r_3234: DGPP phosphatase (1-18:0, 2-16:1), Golgi membrane | H2O + 1,2-diacylglycerol 3-diphosphate (1-18:0, 2-16:1) => phosphate + phosphatidate (1-18:0, 2-16:1) + 2 H+ | Golgi membrane | 3.1.3.-, 3.1.3.4 | LPP1 | 22345606
r_3334: PA kinase (1-18:0, 2-16:1), Golgi membrane | phosphatidate (1-18:0, 2-16:1) + H+ + ATP <=> ADP + 1,2-diacylglycerol 3-diphosphate (1-18:0, 2-16:1) | Golgi membrane | - | - | -
r_3235: DGPP phosphatase (1-18:1, 2-16:1), Golgi membrane | H2O + 1,2-diacylglycerol 3-diphosphate (1-18:1, 2-16:1) => phosphate + phosphatidate (1-18:1, 2-16:1) + 2 H+ | Golgi membrane | 3.1.3.-, 3.1.3.4 | LPP1 | 22345606
r_3335: PA kinase (1-18:1, 2-16:1), Golgi membrane | phosphatidate (1-18:1, 2-16:1) + H+ + ATP <=> ADP + 1,2-diacylglycerol 3-diphosphate (1-18:1, 2-16:1) | Golgi membrane | - | - | -
r_3236: DGPP phosphatase (1-16:0, 2-18:1), Golgi membrane | H2O + 1,2-diacylglycerol 3-diphosphate (1-16:0, 2-18:1) => phosphate + phosphatidate (1-16:0, 2-18:1) + 2 H+ | Golgi membrane | 3.1.3.-, 3.1.3.4 | LPP1 | 22345606
r_3336: PA kinase (1-16:0, 2-18:1), Golgi membrane | phosphatidate (1-16:0, 2-18:1) + H+ + ATP <=> ADP + 1,2-diacylglycerol 3-diphosphate (1-16:0, 2-18:1) | Golgi membrane | - | - | -
r_3237: DGPP phosphatase (1-16:1, 2-18:1), Golgi membrane | H2O + 1,2-diacylglycerol 3-diphosphate (1-16:1, 2-18:1) => phosphate + phosphatidate (1-16:1, 2-18:1) + 2 H+ | Golgi membrane | 3.1.3.-, 3.1.3.4 | LPP1 | 22345606
r_3337: PA kinase (1-16:1, 2-18:1), Golgi membrane | phosphatidate (1-16:1, 2-18:1) + H+ + ATP <=> ADP + 1,2-diacylglycerol 3-diphosphate (1-16:1, 2-18:1) | Golgi membrane | - | - | -
r_3238: DGPP phosphatase (1-18:0, 2-18:1), Golgi membrane | H2O + 1,2-diacylglycerol 3-diphosphate (1-18:0, 2-18:1) => phosphate + phosphatidate (1-18:0, 2-18:1) + 2 H+ | Golgi membrane | 3.1.3.-, 3.1.3.4 | LPP1 | 22345606
r_3338: PA kinase (1-18:0, 2-18:1), Golgi membrane | phosphatidate (1-18:0, 2-18:1) + H+ + ATP <=> ADP + 1,2-diacylglycerol 3-diphosphate (1-18:0, 2-18:1) | Golgi membrane | - | - | -
r_3239: DGPP phosphatase (1-18:1, 2-18:1), Golgi membrane | H2O + 1,2-diacylglycerol 3-diphosphate (1-18:1, 2-18:1) => phosphate + phosphatidate (1-18:1, 2-18:1) + 2 H+ | Golgi membrane | 3.1.3.-, 3.1.3.4 | LPP1 | 22345606
r_3339: PA kinase (1-18:1, 2-18:1), Golgi membrane | phosphatidate (1-18:1, 2-18:1) + H+ + ATP <=> ADP + 1,2-diacylglycerol 3-diphosphate (1-18:1, 2-18:1) | Golgi membrane | - | - | -